Cardiolipin Biosynthesis CL(14:0/22:5(4Z,7Z,10Z,13Z,16Z)/16:0/22:6(4Z,7Z,10Z,13Z,16Z,19Z)) (SMP0661593)

Organism: Rattus norvegicus
Category: Metabolite Pathway / Metabolic

Description:
Cardiolipin (CL) is an important component of the inner mitochondrial membrane where it constitutes about 20% of the total lipid composition. It is essential for the optimal function of numerous enzymes that are involved in mitochondrial energy metabolism (Wikipedia). Cardiolipin biosynthesis occurs mainly in the mitochondria, but there also exists an alternative synthesis route for CDP-diacylglycerol that takes place in the endoplasmic reticulum. This second route may supplement this pathway. All membrane-localized enzymes are coloured dark green in the image. First, dihydroxyacetone phosphate (or glycerone phosphate) from glycolysis is used by the cytosolic enzyme glycerol-3-phosphate dehydrogenase [NAD(+)] to synthesize sn-glycerol 3-phosphate. Second, the mitochondrial outer membrane enzyme glycerol-3-phosphate acyltransferase esterifies an acyl-group to the sn-1 position of sn-glycerol 3-phosphate to form 1-acyl-sn-glycerol 3-phosphate (lysophosphatidic acid or LPA). Third, the enzyme 1-acyl-sn-glycerol-3-phosphate acyltransferase converts LPA into phosphatidic acid (PA or 1,2-diacyl-sn-glycerol 3-phosphate) by esterifying an acyl-group to the sn-2 position of the glycerol backbone. PA is then transferred to the inner mitochondrial membrane to continue cardiolipin synthesis. Fourth, magnesium-dependent phosphatidate cytidylyltransferase catalyzes the conversion of PA into CDP-diacylglycerol. Fifth, CDP-diacylglycerol--glycerol-3-phosphate 3-phosphatidyltransferase synthesizes phosphatidylglycerophosphate (PGP). Sixth, phosphatidylglycerophosphatase and protein-tyrosine phosphatase dephosphorylates PGP to form phosphatidylglycerol (PG). Last, cardiolipin synthase catalyzes the synthesis of cardiolipin by transferring a phosphatidyl group from a second CDP-diacylglycerol to PG. It requires a divalent metal cation cofactor.

References:
PMID 15057822, PMID 22673903, PMID 15489334, PMID 15632090